One subsystem of AGORA2 Actinomyces turicensis ACS 279 V Col4, a genome-scale metabolic model of Actinomyces turicensis ACS 279 V Col4, version 2.01: 11 reactions and 11 genes.

1. 3-deoxy-D-arabino-heptulosonate 7-phosphate synthetase, EC 4.1.2.15
   D-Erythrose 4-phosphate + H2O + Phosphoenolpyruvate => 2-Dehydro-3-deoxy-D-arabino-heptonate 7-phosphate + phosphate  (cytosol)
   Genes: g.28017.CDS.295 and unknown genes

2. 3-dehydroquinate synthase, EC 4.2.3.4
   2-Dehydro-3-deoxy-D-arabino-heptonate 7-phosphate => 3-Dehydroquinate + phosphate  (cytosol)
   Genes: g.28017.CDS.861

3. 3-dehydroquinate dehydratase, irreversible, EC 4.2.1.10
   3-Dehydroquinate => 3-Dehydroshikimate + H2O  (cytosol)
   Genes: g.28017.CDS.1611

4. shikimate dehydrogenase, EC 1.1.1.25
   3-Dehydroshikimate + H+ + NADPH <=> NADP+ + Shikimate  (cytosol)
   Genes: g.28017.CDS.125

5. shikimate kinase, EC 2.7.1.71
   ATP + Shikimate => ADP + H+ + Shikimate 5-phosphate  (cytosol)
   Genes: 883077.3.792_1.peg

6. 3-phosphoshikimate 1-carboxyvinyltransferase, EC 2.5.1.19
   Phosphoenolpyruvate + Shikimate 5-phosphate <=> 5-O-(1-Carboxyvinyl)-3-phosphoshikimate + phosphate  (cytosol)
   Genes: 883077.3.1590.peg

7. chorismate synthase, EC 4.2.3.5
   5-O-(1-Carboxyvinyl)-3-phosphoshikimate => chorismate + phosphate  (cytosol)
   Genes: 883077.3.790_9.peg

8. chorismate mutase, EC 5.4.99.5
   chorismate => Prephenate  (cytosol)
   Genes: 883077.3.1105_10.peg

9. L-arogenate:2-oxoglutarate aminotransferase, EC 2.6.1.57
   L-Arogenate + Oxaloacetate <=> L-aspartate + Prephenate  (cytosol)
   Genes: 883077.3.1481_20.peg or 883077.3.22_21.peg

10. prephenate dehydratase, EC 4.2.1.51
   H+ + Prephenate => CO2 + H2O + keto-phenylpyruvate  (cytosol)
   Genes: 883077.3.318_13.peg

11. Phenylalanine Transaminase, EC 2.6.1.1, 2.6.1.42, 2.6.1.5, 2.6.1.57, 2.6.1.58, 2.6.1.9
   2-Oxoglutarate + L-phenylalanine <=> L-glutamate + keto-phenylpyruvate  (cytosol)
   Genes: 883077.3.1481_20.peg or 883077.3.22_21.peg

Genes: 883077.3.1105_10.peg, 883077.3.790_9.peg, g.28017.CDS.295, g.28017.CDS.861, g.28017.CDS.1611, 883077.3.1481_20.peg, 883077.3.22_21.peg, 883077.3.318_13.peg, 883077.3.1590.peg, g.28017.CDS.125, 883077.3.792_1.peg

Subsystem: Phenylalanine metabolism